Urea cycle in Actinobacillus pleuropneumoniae L20
Subsystem of AGORA 1.03 Actinobacillus pleuropneumoniae L20, a genome-scale metabolic model of Actinobacillus pleuropneumoniae L20. It holds 7 reactions and 5 genes.

- Acetyl-CoA + L-glutamate(1-) -> N-acetyl-L-glutamate(2-) + CoA + H+ in the cytosol. N-acetylglutamate synthase (EC 2.3.1.1), encoded by 416269.5.peg.668.
- N(2)-acetyl-L-ornithine + H2O <-> acetate + Ornithine in the cytosol. Acetylornithine deacetylase, reversible, encoded by g.1403.peg.697.
- Carbamoyl phosphate + Ornithine <-> L-citrulline + H+ + phosphate in the cytosol. ornithine carbamoyltransferase (EC 2.1.3.3), encoded by g.1403.peg.862.
- H+ + Ornithine -> CO2 + Putrescine in the cytosol. Ornithine Decarboxylase (EC 4.1.1.17), encoded by g.1403.peg.687.
- S-Adenosylmethioninamine + Putrescine -> 5-Methylthioadenosine + H+ + Spermidine in the cytosol. Spermidine Synthase (EC 2.5.1.16), no gene assigned.
- 2-acetamido-5-oxopentanoate + NADP+ + phosphate <-> N-acetyl-L-gamma-glutamyl phosphate(3-) + H+ + NADPH in the cytosol. N-acetyl-g-glutamyl-phosphate reductase (EC 1.2.1.38), encoded by 416269.5.peg.230.
- L-Glutamate 5-semialdehyde -> 1-Pyrroline-5-carboxylate + H2O + H+ in the cytosol. L-Glutamate 5-Semialdehyde Dehydratase (Spontaneous), encoded by unknown gene.

Genes: 416269.5.peg.668, g.1403.peg.697, 416269.5.peg.230, g.1403.peg.862, g.1403.peg.687